Pseudomonas putida KT2440 SEED model (ModelSEED/ProjectNotebooks): Vitamin B6 metabolism
Organism: Pseudomonas putida KT2440
7 reactions and 6 genes.
The model file names no subsystems; reactions are grouped by the subsystem or pathway that their identifiers have in BiGG, VMH, KEGG or MetaCyc, so a group may be only a fragment of its pathway.

- H2O + 4-(Phosphonooxy)-threonine → Phosphate + H+ + 4-Hydroxy-L-threonine in the cytosol. O-Phospho-4-hydroxy-L-threonine phospho-lyase (adding water) (EC 4.2.3.1), encoded by peg.1459.
- H2O + NAD + D-Erythrose4-phosphate ⇌ NADH + 2 H+ + 4-Phosphoerythronate in the cytosol. D-erythrose 4-phosphate:NAD+ oxidoreductase (EC 1.2.1.72), encoded by peg.4897.
- NAD + 4-Phosphoerythronate ⇌ NADH + H+ + 2-Oxo-3-hydroxy-4-phosphobutanoate in the cytosol. 4-phospho-D-erythronate:NAD+ 2-oxidoreductase (EC 1.1.1.290), encoded by peg.2096.
- 2-Oxoglutarate + 4-(Phosphonooxy)-threonine ⇌ L-Glutamate + 2-Oxo-3-hydroxy-4-phosphobutanoate in the cytosol. O-Phospho-4-hydroxy-L-threonine:2-oxoglutarate aminotransferase (EC 2.6.1.52), encoded by peg.1754.
- O2 + Pyridoxine phosphate → Pyridoxal phosphate + H2O2 in the cytosol. Pyridoxine 5-phosphate:oxygen oxidoreductase (deaminating) (EC 1.4.3.5), encoded by peg.1120.
- H2O + Pyridoxal phosphate → Phosphate + H+ + Pyridoxal in the cytosol. pyridoxal-5'-phosphate phosphohydrolase (EC 3.1.3.74), encoded by peg.5288.
- H2O + Pyridoxine phosphate → Phosphate + H+ + Pyridoxol in the cytosol. pyridoxine-5'-phosphate phosphohydrolase (EC 3.1.3.74), encoded by peg.5288.

Genes: peg.1459, peg.4897, peg.1754, peg.1120, peg.5288, peg.2096